Glycerophospholipid metabolism in Chlamydomonas reinhardtii
Subsystem of iCre1355_hetero (FarukEfe/McMasterU-iGEM-2025-Modelling), a genome-scale metabolic model of Chlamydomonas reinhardtii. It holds 74 reactions and 41 genes.

1. glycerol-3-phosphate dehydrogenase (NAD), EC 1.1.1.8, 1.1.1.94
   Dihydroxyacetone phosphate + NADH + H+ ⇌ Glycerol 3-phosphate + NAD+  (chloroplast)
   Genes: Cre01.g053000.t1.2 or Cre01.g053150.t1.2 or Cre01.g053150.t2.1 or Cre10.g421700.t1.2 or Cre09.g387763.t1.1

2. glycerol-3-phosphate dehydrogenase [NAD(P)], EC 1.1.1.94
   Dihydroxyacetone phosphate + NADPH + H+ ⇌ Glycerol 3-phosphate + NADP+  (chloroplast)
   Genes: Cre09.g387763.t1.1 or Cre12.g511150.t1.2

3. phosphatidylglycerolphosphate synthase (18:1(11Z)/16:0), chloroplast
   CDP-1-(9Z)-octadecenoyl,2-hexadecanoyl-sn-glycerol + Glycerol 3-phosphate → CMP + Phosphatidylglycerophosphate (1-(11Z)-octadecenoyl,2-hexadecanoyl, 18:1(11Z)/16:0)  (chloroplast)
   Genes: Cre02.g095106.t1.1 or Cre13.g604700.t1.1 or Cre03.g162601.t1.1

4. phosphatidylglycerol phosphate phosphatase (18:1(11Z)/16:0), chloroplast
   Phosphatidylglycerophosphate (1-(11Z)-octadecenoyl,2-hexadecanoyl, 18:1(11Z)/16:0) + H2O → Phosphatidylglycerol (1-(11Z)-octadecenoyl,2-hexadecanoyl, 18:1(11Z)/16:0) + Phosphate + 2 H+  (chloroplast)

5. phosphatidylglycerol palmitate-delta3t-desaturase (18:1(11Z)/16:1(3E))
   Phosphatidylglycerol (1-(11Z)-octadecenoyl,2-hexadecanoyl, 18:1(11Z)/16:0) + Oxidized ferredoxin + O2 + 4 NADPH → Phosphatidylglycerol (1-(11Z)-octadecenoyl,2-(3E)-hexadecenoyl, 18:1(11Z)/16:1(3E)) + Reduced ferredoxin + 2 H2O + 4 NADP+  (chloroplast)
   Genes: Cre16.g658400.t1.2 or Cre17.g700950.t1.2 or Cre03.g183850.t1.2 or Cre06.g306350.t1.2 or Cre07.g334800.t1.2 or Cre07.g334800.t2.1

6. phosphatidylglycerolphosphate synthase (18:1(9Z)/16:0), chloroplast
   CDP-1-(11Z)-octadecenoyl,2-hexadecanoyl-sn-glycerol + Glycerol 3-phosphate → CMP + Phosphatidylglycerophosphate (1-(9Z)-octadecenoyl,2-hexadecanoyl, 18:1(9Z)/16:0)  (chloroplast)
   Genes: Cre02.g095106.t1.1 or Cre13.g604700.t1.1 or Cre03.g162601.t1.1

7. phosphatidylglycerol phosphate phosphatase (18:1(9Z)/16:0), chloroplast
   Phosphatidylglycerophosphate (1-(9Z)-octadecenoyl,2-hexadecanoyl, 18:1(9Z)/16:0) + H2O → Phosphatidylglycerol (1-(9Z)-octadecenoyl,2-hexadecanoyl, 18:1(9Z)/16:0) + Phosphate + 2 H+  (chloroplast)

8. phosphatidylglycerol palmitate-delta3t-desaturase (18:1(9Z)/16:1(3E))
   Phosphatidylglycerol (1-(9Z)-octadecenoyl,2-hexadecanoyl, 18:1(9Z)/16:0) + Oxidized ferredoxin + O2 + 4 NADPH → Phosphatidylglycerol (1-(9Z)-octadecenoyl,2-(3E)-hexadecenoyl, 18:1(9Z)/16:1(3E)) + Reduced ferredoxin + 2 H2O + 4 NADP+  (chloroplast)
   Genes: Cre16.g658400.t1.2 or Cre17.g700950.t1.2 or Cre03.g183850.t1.2 or Cre06.g306350.t1.2 or Cre07.g334800.t1.2 or Cre07.g334800.t2.1

9. omega-6 desaturase (18:2(9Z,12Z)/16:0) (PG)
   Phosphatidylglycerol (1-(9Z)-octadecenoyl,2-hexadecanoyl, 18:1(9Z)/16:0) + Oxidized ferredoxin + O2 + 4 NADPH → Phosphatidylglycerol (1-(9Z,12Z)-octadecadienoyl,2-hexadecanoyl, 18:2(9Z,12Z)/16:0) + Reduced ferredoxin + 2 H2O + 4 NADP+  (chloroplast)
   Genes: Cre13.g590500.t1.1 and (Cre16.g658400.t1.2 or Cre17.g700950.t1.2 or Cre03.g183850.t1.2 or Cre06.g306350.t1.2 or Cre07.g334800.t1.2 or Cre07.g334800.t2.1)

10. phosphatidylglycerol palmitate-delta3t-desaturase (18:2(9Z,12Z)/16:1(3E))
   Phosphatidylglycerol (1-(9Z,12Z)-octadecadienoyl,2-hexadecanoyl, 18:2(9Z,12Z)/16:0) + Oxidized ferredoxin + O2 + 4 NADPH → Phosphatidylglycerol (1-(9Z,12Z)-octadecadienoyl,2-(3E)-hexadecenoyl, 18:2(9Z,12Z)/16:1(3E)) + Reduced ferredoxin + 2 H2O + 4 NADP+  (chloroplast)
   Genes: Cre16.g658400.t1.2 or Cre17.g700950.t1.2 or Cre03.g183850.t1.2 or Cre06.g306350.t1.2 or Cre07.g334800.t1.2 or Cre07.g334800.t2.1

11. omega-3 desaturase (18:3(9Z,12Z,15Z)/16:0) (PG)
   Phosphatidylglycerol (1-(9Z,12Z)-octadecadienoyl,2-hexadecanoyl, 18:2(9Z,12Z)/16:0) + Oxidized ferredoxin + O2 + 4 NADPH → Phosphatidylglycerol (1-(9Z,12Z,15Z)-octadecatrienoyl,2-hexadecanoyl, 18:3(9Z,12Z,15Z)/16:0) + Reduced ferredoxin + 2 H2O + 4 NADP+  (chloroplast)
   Genes: Cre01.g038600.t1.2 and (Cre16.g658400.t1.2 or Cre17.g700950.t1.2 or Cre03.g183850.t1.2 or Cre06.g306350.t1.2 or Cre07.g334800.t1.2 or Cre07.g334800.t2.1)

12. phosphatidylglycerol palmitate-delta3t-desaturase (18:3(9Z,12Z,15Z)/16:1(3E))
   Phosphatidylglycerol (1-(9Z,12Z,15Z)-octadecatrienoyl,2-hexadecanoyl, 18:3(9Z,12Z,15Z)/16:0) + Oxidized ferredoxin + O2 + 4 NADPH → Phosphatidylglycerol (1-(9Z,12Z,15Z)-octadecatrienoyl,2-(3E)-hexadecenoyl, 18:3(9Z,12Z,15Z)/16:1(3E)) + Reduced ferredoxin + 2 H2O + 4 NADP+  (chloroplast)
   Genes: Cre16.g658400.t1.2 or Cre17.g700950.t1.2 or Cre03.g183850.t1.2 or Cre06.g306350.t1.2 or Cre07.g334800.t1.2 or Cre07.g334800.t2.1

13. CDP-diacylglycerol synthetase (18:1(11Z)/16:0)
   CTP + 1-(11Z)-octadecenoyl,2-hexadecanoyl-sn-glycerol 3-phosphate + 3 H+ → Diphosphate + CDP-1-(9Z)-octadecenoyl,2-hexadecanoyl-sn-glycerol  (cytosol)
   Genes: Cre12.g489050.t1.2 or Cre03.g186200.t1.2

14. CDP-diacylglycerol: myo-inositol 3-phosphatidyltransferase (18:1(11Z)/16:0)
   CDP-1-(9Z)-octadecenoyl,2-hexadecanoyl-sn-glycerol + myo-Inositol → CMP + 1-Phosphatidyl-D-myo-inositol (1-(11Z)-octadecenoyl,2-hexadecanoyl, 18:1(11Z)/16:0) + 2 H+  (cytosol)
   Genes: Cre10.g419800.t1.2

15. phosphatidylglycerolphosphate synthase (18:1(11Z)/16:0)
   CDP-1-(9Z)-octadecenoyl,2-hexadecanoyl-sn-glycerol + Glycerol 3-phosphate → CMP + Phosphatidylglycerophosphate (1-(11Z)-octadecenoyl,2-hexadecanoyl, 18:1(11Z)/16:0)  (cytosol)
   Genes: Cre02.g095106.t1.1 or Cre13.g604700.t1.1 or Cre03.g162601.t1.1

16. phosphatidylglycerol phosphate phosphatase (18:1(11Z)/16:0)
   Phosphatidylglycerophosphate (1-(11Z)-octadecenoyl,2-hexadecanoyl, 18:1(11Z)/16:0) + H2O → Phosphatidylglycerol (1-(11Z)-octadecenoyl,2-hexadecanoyl, 18:1(11Z)/16:0) + Phosphate + 2 H+  (cytosol)

17. CDP-diacylglycerol synthetase (18:1(11Z)/16:0), chloroplast
   CTP + 1-(11Z)-octadecenoyl,2-hexadecanoyl-sn-glycerol 3-phosphate + 2 H+ → Diphosphate + CDP-1-(9Z)-octadecenoyl,2-hexadecanoyl-sn-glycerol  (chloroplast)
   Genes: Cre12.g489050.t1.2 or Cre03.g186200.t1.2

18. CDP-diacylglycerol synthetase (18:1(9Z)/16:0)
   CTP + 1-(9Z)-octadecenoyl,2-hexadecanoyl-sn-glycerol 3-phosphate + 3 H+ → Diphosphate + CDP-1-(11Z)-octadecenoyl,2-hexadecanoyl-sn-glycerol  (cytosol)
   Genes: Cre12.g489050.t1.2 or Cre03.g186200.t1.2

19. CDP-diacylglycerol: myo-inositol 3-phosphatidyltransferase (18:1(9Z)/16:0)
   CDP-1-(11Z)-octadecenoyl,2-hexadecanoyl-sn-glycerol + myo-Inositol → CMP + 1-Phosphatidyl-D-myo-inositol (1-(9Z)-octadecenoyl,2-hexadecanoyl, 18:1(9Z)/16:0) + 2 H+  (cytosol)
   Genes: Cre10.g419800.t1.2

20. phosphatidylglycerolphosphate synthase (18:1(9Z)/16:0)
   CDP-1-(11Z)-octadecenoyl,2-hexadecanoyl-sn-glycerol + Glycerol 3-phosphate → CMP + Phosphatidylglycerophosphate (1-(9Z)-octadecenoyl,2-hexadecanoyl, 18:1(9Z)/16:0)  (cytosol)
   Genes: Cre02.g095106.t1.1 or Cre13.g604700.t1.1 or Cre03.g162601.t1.1

21. phosphatidylglycerol phosphate phosphatase (18:1(9Z)/16:0)
   Phosphatidylglycerophosphate (1-(9Z)-octadecenoyl,2-hexadecanoyl, 18:1(9Z)/16:0) + H2O → Phosphatidylglycerol (1-(9Z)-octadecenoyl,2-hexadecanoyl, 18:1(9Z)/16:0) + Phosphate + 2 H+  (cytosol)

22. CDP-diacylglycerol synthetase (18:1(9Z)/16:0), chloroplast
   CTP + 1-(9Z)-octadecenoyl,2-hexadecanoyl-sn-glycerol 3-phosphate + 2 H+ → Diphosphate + CDP-1-(11Z)-octadecenoyl,2-hexadecanoyl-sn-glycerol  (chloroplast)
   Genes: Cre12.g489050.t1.2 or Cre03.g186200.t1.2

23. serine decarboxylase, EC 4.1.1
   L-Serine + H+ → Ethanolamine + CO2  (cytosol)
   Genes: Cre01.g038250.t1.2

24. ethanolamine kinase, EC 2.7.1.82
   ATP + Ethanolamine → ADP + Ethanolamine phosphate + H+  (cytosol)
   Genes: Cre06.g291600.t1.1 or Cre06.g291600.t2.1

25. CTP: phosphatidylethanolamine cytidylyltransferase, EC 2.7.7.14
   CTP + Ethanolamine phosphate + H+ → Diphosphate + CDPethanolamine  (cytosol)
   Genes: Cre12.g539000.t1.2

26. CDP-ethanolamine: diacylglycerol ethanolamine phosphotransferase (18:0/18:1(9Z))
   CDPethanolamine + 1,2-Diacyl-sn-glycerol (1-octadecanoyl,2-(9Z)-octadecenoyl, 18:0/18:1(9Z)) → CMP + phosphatidylethanolamine (18:0/18:1(9Z)) + H+  (cytosol)
   Genes: Cre12.g538450.t1.2

27. phospholipase A2 (18:0/18:1(9Z))
   phosphatidylethanolamine (18:0/18:1(9Z)) + H2O → 1-Acyl-sn-glycero-3-phosphoethanolamine (18:0) + octadecenoate (18:1(9Z)) + H+  (cytosol)
   Genes: Cre02.g095000.t1.2 or Cre10.g425100.t1.2

28. 1-acylglycerophosphoethanolamine O-acyltransferase (18:0/18:1(9Z))
   1-Acyl-sn-glycero-3-phosphoethanolamine (18:0) + (9Z)-octadecenoyl-coa → phosphatidylethanolamine (18:0/18:1(9Z)) + CoA  (cytosol)
   Genes: Cre17.g707300.t1.2 or Cre03.g182650.t1.2 or Cre12.g537641.t1.1 or Cre10.g460350.t1.1 or Cre05.g248150.t1.2

29. phospholipase D (18:0/18:1(9Z))
   phosphatidylethanolamine (18:0/18:1(9Z)) + H2O → Ethanolamine + 1-octadecanoyl,2-(9Z)-octadecenoyl-sn-glycerol 3-phosphate + H+  (cytosol)
   Genes: Cre13.g591900.t1.2

30. 1-acylglycerophosphoethanolamine O-acyltransferase (18:0/18:2(9Z,12Z))
   1-Acyl-sn-glycero-3-phosphoethanolamine (18:0) + linoleic coenzyme A → phosphatidylethanolamine (18:0/18:2(9Z,12Z)) + CoA  (cytosol)
   Genes: Cre17.g707300.t1.2 or Cre03.g182650.t1.2 or Cre12.g537641.t1.1 or Cre10.g460350.t1.1 or Cre05.g248150.t1.2

31. phospholipase A2 (18:0/18:2(9Z,12Z))
   phosphatidylethanolamine (18:0/18:2(9Z,12Z)) + H2O → 1-Acyl-sn-glycero-3-phosphoethanolamine (18:0) + linoleic acid (all cis C18:2) n-6 + H+  (cytosol)
   Genes: Cre02.g095000.t1.2 or Cre10.g425100.t1.2

32. 1-acylglycerophosphoethanolamine O-acyltransferase (18:0/18:3(5Z,12Z,15Z))
   1-Acyl-sn-glycero-3-phosphoethanolamine (18:0) + pinolenyl-coa → phosphatidylethanolamine (18:0/18:3(5Z,9Z,12Z)) + CoA  (cytosol)
   Genes: Cre17.g707300.t1.2 or Cre03.g182650.t1.2 or Cre12.g537641.t1.1 or Cre10.g460350.t1.1 or Cre05.g248150.t1.2

33. phospholipase A2 (18:0/18:3(5Z,12Z,15Z))
   phosphatidylethanolamine (18:0/18:3(5Z,9Z,12Z)) + H2O → 1-Acyl-sn-glycero-3-phosphoethanolamine (18:0) + pinolenic acid (18:3(5Z,9Z,12Z)) + H+  (cytosol)
   Genes: Cre02.g095000.t1.2 or Cre10.g425100.t1.2

34. 1-acylglycerophosphoethanolamine O-acyltransferase (18:0/18:4(5Z,9Z,12Z,15Z))
   1-Acyl-sn-glycero-3-phosphoethanolamine (18:0) + coniferonyl-coa → phosphatidylethanolamine (18:0/18:4(5Z,9Z,12Z,15Z)) + CoA  (cytosol)
   Genes: Cre17.g707300.t1.2 or Cre03.g182650.t1.2 or Cre12.g537641.t1.1 or Cre10.g460350.t1.1 or Cre05.g248150.t1.2

35. phospholipase A2 (18:0/18:4(5Z,9Z,12Z,15Z))
   phosphatidylethanolamine (18:0/18:4(5Z,9Z,12Z,15Z)) + H2O → 1-Acyl-sn-glycero-3-phosphoethanolamine (18:0) + coniferonic acid (18:4(5Z,9Z,12Z,15Z))  (cytosol)
   Genes: Cre02.g095000.t1.2 or Cre10.g425100.t1.2

36. lysophospholipase (18:0)
   1-Acyl-sn-glycero-3-phosphoethanolamine (18:0) + H2O → octadecanoate (n-C18:0) + sn-Glycero-3-phosphoethanolamine + H+  (cytosol)
   Genes: Cre06.g262400.t1.1 or Cre03.g164350.t1.1 or Cre10.g425100.t1.2

37. glycerophosphodiester phosphodiesterase, EC 3.1.4.2, 3.1.4.46
   sn-Glycero-3-phosphoethanolamine + H2O → Ethanolamine + Glycerol 3-phosphate + H+  (cytosol)
   Genes: Cre16.g683850.t1.1 or Cre16.g683900.t1.1 or Cre17.g699850.t1.2 or Cre03.g203600.t1.2

38. phospholipase D (18:0/18:4(5Z,9Z,12Z,15Z))
   phosphatidylethanolamine (18:0/18:4(5Z,9Z,12Z,15Z)) + H2O → Ethanolamine + 1-octadecanoyl,2-(5Z,9Z,12Z,15Z)-octadecatetraenoyl-sn-glycerol 3-phosphate + H+  (cytosol)
   Genes: Cre13.g591900.t1.2

39. phospholipase D (18:0/18:3(5Z,12Z,15Z))
   phosphatidylethanolamine (18:0/18:3(5Z,9Z,12Z)) + H2O → Ethanolamine + 1-octadecanoyl,2-(5Z,9Z,12Z)-octadecatrienoyl-sn-glycerol 3-phosphate + H+  (cytosol)
   Genes: Cre13.g591900.t1.2

40. phospholipase D (18:0/18:2(9Z,12Z))
   phosphatidylethanolamine (18:0/18:2(9Z,12Z)) + H2O → Ethanolamine + 1-octadecanoyl,2-(9Z,12Z)-octadecadienoyl-sn-glycerol 3-phosphate + H+  (cytosol)
   Genes: Cre13.g591900.t1.2

41. CDP-ethanolamine: diacylglycerol ethanolamine phosphotransferase (18:1(11Z)/18:1(9Z))
   CDPethanolamine + 1,2-Diacyl-sn-glycerol (1-(11Z)-octadecenoyl,2-(9Z)-octadecenoyl, 18:1(11Z)/18:1(9Z)) → CMP + phosphatidylethanolamine (18:1(11Z)/18:1(9Z)) + H+  (cytosol)
   Genes: Cre12.g538450.t1.2

42. phospholipase A2 (18:1(11Z)/18:1(9Z))
   phosphatidylethanolamine (18:1(11Z)/18:1(9Z)) + H2O → 1-Acyl-sn-glycero-3-phosphoethanolamine (18:1(11Z)) + octadecenoate (18:1(9Z)) + H+  (cytosol)
   Genes: Cre02.g095000.t1.2 or Cre10.g425100.t1.2

43. 1-acylglycerophosphoethanolamine O-acyltransferase (18:1(11Z)/18:1(9Z))
   1-Acyl-sn-glycero-3-phosphoethanolamine (18:1(11Z)) + (9Z)-octadecenoyl-coa → phosphatidylethanolamine (18:1(11Z)/18:1(9Z)) + CoA  (cytosol)
   Genes: Cre17.g707300.t1.2 or Cre03.g182650.t1.2 or Cre12.g537641.t1.1 or Cre10.g460350.t1.1 or Cre05.g248150.t1.2

44. phospholipase D (18:1(11Z)/18:1(9Z))
   phosphatidylethanolamine (18:1(11Z)/18:1(9Z)) + H2O → Ethanolamine + 1-(11Z)-octadecenoyl,2-(9Z)-octadecenoyl-sn-glycerol 3-phosphate + H+  (cytosol)
   Genes: Cre13.g591900.t1.2

45. 1-acylglycerophosphoethanolamine O-acyltransferase (18:1(11Z)/18:2(9Z,12Z))
   1-Acyl-sn-glycero-3-phosphoethanolamine (18:1(11Z)) + linoleic coenzyme A → phosphatidylethanolamine (18:1(11Z)/18:2(9Z,12Z)) + CoA  (cytosol)
   Genes: Cre17.g707300.t1.2 or Cre03.g182650.t1.2 or Cre12.g537641.t1.1 or Cre10.g460350.t1.1 or Cre05.g248150.t1.2

46. phospholipase A2 (18:1(11Z)/18:2(9Z,12Z))
   phosphatidylethanolamine (18:1(11Z)/18:2(9Z,12Z)) + H2O → 1-Acyl-sn-glycero-3-phosphoethanolamine (18:1(11Z)) + linoleic acid (all cis C18:2) n-6 + H+  (cytosol)
   Genes: Cre02.g095000.t1.2 or Cre10.g425100.t1.2

47. 1-acylglycerophosphoethanolamine O-acyltransferase (18:1(11Z)/18:3(5Z,12Z,15Z))
   1-Acyl-sn-glycero-3-phosphoethanolamine (18:1(11Z)) + pinolenyl-coa → phosphatidylethanolamine (18:1(11Z)/18:3(5Z,9Z,12Z)) + CoA  (cytosol)
   Genes: Cre17.g707300.t1.2 or Cre03.g182650.t1.2 or Cre12.g537641.t1.1 or Cre10.g460350.t1.1 or Cre05.g248150.t1.2

48. phospholipase A2 (18:1(11Z)/18:3(5Z,12Z,15Z))
   phosphatidylethanolamine (18:1(11Z)/18:3(5Z,9Z,12Z)) + H2O → 1-Acyl-sn-glycero-3-phosphoethanolamine (18:1(11Z)) + pinolenic acid (18:3(5Z,9Z,12Z)) + H+  (cytosol)
   Genes: Cre02.g095000.t1.2 or Cre10.g425100.t1.2

49. 1-acylglycerophosphoethanolamine O-acyltransferase (18:1(11Z)/18:4(5Z,9Z,12Z,15Z))
   1-Acyl-sn-glycero-3-phosphoethanolamine (18:1(11Z)) + coniferonyl-coa → phosphatidylethanolamine (18:1(11Z)/18:4(5Z,9Z,12Z,15Z)) + CoA  (cytosol)
   Genes: Cre17.g707300.t1.2 or Cre03.g182650.t1.2 or Cre12.g537641.t1.1 or Cre10.g460350.t1.1 or Cre05.g248150.t1.2

50. phospholipase A2 (18:1(11Z)/18:4(5Z,9Z,12Z,15Z))
   phosphatidylethanolamine (18:1(11Z)/18:4(5Z,9Z,12Z,15Z)) + H2O → 1-Acyl-sn-glycero-3-phosphoethanolamine (18:1(11Z)) + coniferonic acid (18:4(5Z,9Z,12Z,15Z))  (cytosol)
   Genes: Cre02.g095000.t1.2 or Cre10.g425100.t1.2

51. lysophospholipase (18:1(11Z))
   1-Acyl-sn-glycero-3-phosphoethanolamine (18:1(11Z)) + H2O → octadecenoate (18:1(11Z)) + sn-Glycero-3-phosphoethanolamine + H+  (cytosol)
   Genes: Cre06.g262400.t1.1 or Cre03.g164350.t1.1 or Cre10.g425100.t1.2

52. phospholipase D (18:1(11Z)/18:4(5Z,9Z,12Z,15Z))
   phosphatidylethanolamine (18:1(11Z)/18:4(5Z,9Z,12Z,15Z)) + H2O → Ethanolamine + 1-(11Z)-octadecenoyl,2-(5Z,9Z,12Z,15Z)-octadecatetraenoyl-sn-glycerol 3-phosphate + H+  (cytosol)
   Genes: Cre13.g591900.t1.2

53. phospholipase D (18:1(11Z)/18:3(5Z,12Z,15Z))
   phosphatidylethanolamine (18:1(11Z)/18:3(5Z,9Z,12Z)) + H2O → Ethanolamine + 1-(11Z)-octadecenoyl,2-(5Z,9Z,12Z)-octadecatrienoyl-sn-glycerol 3-phosphate + H+  (cytosol)
   Genes: Cre13.g591900.t1.2

54. phospholipase D (18:1(11Z)/18:2(9Z,12Z))
   phosphatidylethanolamine (18:1(11Z)/18:2(9Z,12Z)) + H2O → Ethanolamine + 1-(11Z)-octadecenoyl,2-(9Z,12Z)-octadecadienoyl-sn-glycerol 3-phosphate + H+  (cytosol)
   Genes: Cre13.g591900.t1.2

55. CDP-ethanolamine: diacylglycerol ethanolamine phosphotransferase (18:1(9Z)/18:1(9Z))
   CDPethanolamine + 1,2-Diacyl-sn-glycerol (1,2-di-(9Z)-octadecenoyl, 18:1(9Z)/18:1(9Z)) → CMP + phosphatidylethanolamine (18:1(9Z)/18:1(9Z)) + H+  (cytosol)
   Genes: Cre12.g538450.t1.2

56. phospholipase A2 (18:1(9Z)/18:1(9Z))
   phosphatidylethanolamine (18:1(9Z)/18:1(9Z)) + H2O → 1-Acyl-sn-glycero-3-phosphoethanolamine (18:1(9Z)) + octadecenoate (18:1(9Z)) + H+  (cytosol)
   Genes: Cre02.g095000.t1.2 or Cre10.g425100.t1.2

57. 1-acylglycerophosphoethanolamine O-acyltransferase (18:1(9Z)/18:1(9Z))
   1-Acyl-sn-glycero-3-phosphoethanolamine (18:1(9Z)) + (9Z)-octadecenoyl-coa → phosphatidylethanolamine (18:1(9Z)/18:1(9Z)) + CoA  (cytosol)
   Genes: Cre17.g707300.t1.2 or Cre03.g182650.t1.2 or Cre12.g537641.t1.1 or Cre10.g460350.t1.1 or Cre05.g248150.t1.2

58. phospholipase D (18:1(9Z)/18:1(9Z))
   phosphatidylethanolamine (18:1(9Z)/18:1(9Z)) + H2O → Ethanolamine + 1,2-di-(9Z)-octadecenoyl-sn-glycerol 3-phosphate + H+  (cytosol)
   Genes: Cre13.g591900.t1.2

59. 1-acylglycerophosphoethanolamine O-acyltransferase (18:1(9Z)/18:2(9Z,12Z))
   1-Acyl-sn-glycero-3-phosphoethanolamine (18:1(9Z)) + linoleic coenzyme A → phosphatidylethanolamine (18:1(9Z)/18:2(9Z,12Z)) + CoA  (cytosol)
   Genes: Cre17.g707300.t1.2 or Cre03.g182650.t1.2 or Cre12.g537641.t1.1 or Cre10.g460350.t1.1 or Cre05.g248150.t1.2

60. phospholipase A2 (18:1(9Z)/18:2(9Z,12Z))
   phosphatidylethanolamine (18:1(9Z)/18:2(9Z,12Z)) + H2O → 1-Acyl-sn-glycero-3-phosphoethanolamine (18:1(9Z)) + linoleic acid (all cis C18:2) n-6 + H+  (cytosol)
   Genes: Cre02.g095000.t1.2 or Cre10.g425100.t1.2

61. 1-acylglycerophosphoethanolamine O-acyltransferase (18:1(9Z)/18:3(5Z,12Z,15Z))
   1-Acyl-sn-glycero-3-phosphoethanolamine (18:1(9Z)) + pinolenyl-coa → phosphatidylethanolamine (18:1(9Z)/18:3(5Z,9Z,12Z)) + CoA  (cytosol)
   Genes: Cre17.g707300.t1.2 or Cre03.g182650.t1.2 or Cre12.g537641.t1.1 or Cre10.g460350.t1.1 or Cre05.g248150.t1.2

62. phospholipase A2 (18:1(9Z)/18:3(5Z,12Z,15Z))
   phosphatidylethanolamine (18:1(9Z)/18:3(5Z,9Z,12Z)) + H2O → 1-Acyl-sn-glycero-3-phosphoethanolamine (18:1(9Z)) + pinolenic acid (18:3(5Z,9Z,12Z)) + H+  (cytosol)
   Genes: Cre02.g095000.t1.2 or Cre10.g425100.t1.2

63. 1-acylglycerophosphoethanolamine O-acyltransferase (18:1(9Z)/18:4(5Z,9Z,12Z,15Z))
   1-Acyl-sn-glycero-3-phosphoethanolamine (18:1(9Z)) + coniferonyl-coa → phosphatidylethanolamine (18:1(9Z)/18:4(5Z,9Z,12Z,15Z)) + CoA  (cytosol)
   Genes: Cre17.g707300.t1.2 or Cre03.g182650.t1.2 or Cre12.g537641.t1.1 or Cre10.g460350.t1.1 or Cre05.g248150.t1.2

64. phospholipase A2 (18:1(9Z)/18:4(5Z,9Z,12Z,15Z))
   phosphatidylethanolamine (18:1(9Z)/18:4(5Z,9Z,12Z,15Z)) + H2O → 1-Acyl-sn-glycero-3-phosphoethanolamine (18:1(9Z)) + coniferonic acid (18:4(5Z,9Z,12Z,15Z))  (cytosol)
   Genes: Cre02.g095000.t1.2 or Cre10.g425100.t1.2

65. lysophospholipase (18:1(9Z))
   1-Acyl-sn-glycero-3-phosphoethanolamine (18:1(9Z)) + H2O → octadecenoate (18:1(9Z)) + sn-Glycero-3-phosphoethanolamine + H+  (cytosol)
   Genes: Cre06.g262400.t1.1 or Cre03.g164350.t1.1 or Cre10.g425100.t1.2

66. phospholipase D (18:1(9Z)/18:4(5Z,9Z,12Z,15Z))
   phosphatidylethanolamine (18:1(9Z)/18:4(5Z,9Z,12Z,15Z)) + H2O → Ethanolamine + 1-(9Z)-octadecenoyl,2-(5Z,9Z,12Z,15Z)-octadecatetraenoyl-sn-glycerol 3-phosphate + H+  (cytosol)
   Genes: Cre13.g591900.t1.2

67. phospholipase D (18:1(9Z)/18:3(5Z,12Z,15Z))
   phosphatidylethanolamine (18:1(9Z)/18:3(5Z,9Z,12Z)) + H2O → Ethanolamine + 1-(9Z)-octadecenoyl,2-(5Z,9Z,12Z)-octadecatrienoyl-sn-glycerol 3-phosphate + H+  (cytosol)
   Genes: Cre13.g591900.t1.2

68. phospholipase D (18:1(9Z)/18:2(9Z,12Z))
   phosphatidylethanolamine (18:1(9Z)/18:2(9Z,12Z)) + H2O → Ethanolamine + 1-(9Z)-octadecenoyl,2-(9Z,12Z)-octadecadienoyl-sn-glycerol 3-phosphate + H+  (cytosol)
   Genes: Cre13.g591900.t1.2

69. ATP:glycerone phosphotransferase, EC 2.7.1.121
   ATP + Dihydroxyacetone → ADP + Dihydroxyacetone phosphate + H+  (cytosol)
   Genes: Cre13.g607450.t1.1

70. glycerol-3-phosphate dehydrogenase (FAD)
   Dihydroxyacetone phosphate + FADH2 → Glycerol 3-phosphate + FAD  (cytosol)
   Genes: Cre13.g577450.t1.1

71. 1-acylglycerophosphoethanolamine O-acyltransferase (18:2(9Z,12Z)/18:3(5Z,12Z,15Z))
   1-Acyl-sn-glycero-3-phosphoethanolamine (18:2(9Z,12Z)) + pinolenyl-coa → phosphatidylethanolamine (18:2(9Z,12Z)/18:3(5Z,9Z,12Z)) + CoA  (cytosol)
   Genes: Cre17.g707300.t1.2 or Cre03.g182650.t1.2 or Cre12.g537641.t1.1 or Cre10.g460350.t1.1 or Cre05.g248150.t1.2

72. phospholipase A2 (18:2(9Z,12Z)/18:3(5Z,12Z,15Z))
   phosphatidylethanolamine (18:2(9Z,12Z)/18:3(5Z,9Z,12Z)) + H2O → 1-Acyl-sn-glycero-3-phosphoethanolamine (18:2(9Z,12Z)) + pinolenic acid (18:3(5Z,9Z,12Z)) + H+  (cytosol)
   Genes: Cre02.g095000.t1.2 or Cre10.g425100.t1.2

73. lysophospholipase (18:2(9Z,12Z))
   1-Acyl-sn-glycero-3-phosphoethanolamine (18:2(9Z,12Z)) + H2O → linoleic acid (all cis C18:2) n-6 + sn-Glycero-3-phosphoethanolamine + H+  (cytosol)
   Genes: Cre06.g262400.t1.1 or Cre03.g164350.t1.1 or Cre10.g425100.t1.2

74. phospholipase D (18:2(9Z,12Z)/18:3(5Z,12Z,15Z))
   phosphatidylethanolamine (18:2(9Z,12Z)/18:3(5Z,9Z,12Z)) + H2O → Ethanolamine + 1-(9Z,12Z)-octadecadienoyl,2-(5Z,9Z,12Z)-octadecatrienoyl-sn-glycerol 3-phosphate + H+  (cytosol)
   Genes: Cre13.g591900.t1.2

Genes: Cre01.g053000.t1.2, Cre01.g053150.t1.2, Cre01.g053150.t2.1, Cre10.g421700.t1.2, Cre09.g387763.t1.1, Cre12.g511150.t1.2, Cre17.g707300.t1.2, Cre03.g182650.t1.2, Cre12.g537641.t1.1, Cre10.g460350.t1.1, Cre05.g248150.t1.2, Cre10.g419800.t1.2, Cre12.g489050.t1.2, Cre03.g186200.t1.2, Cre06.g291600.t1.1, Cre06.g291600.t2.1, Cre12.g538450.t1.2, Cre16.g683850.t1.1, Cre16.g683900.t1.1, Cre17.g699850.t1.2, Cre03.g203600.t1.2, Cre06.g262400.t1.1, Cre03.g164350.t1.1, Cre10.g425100.t1.2, Cre12.g539000.t1.2, Cre16.g658400.t1.2, Cre17.g700950.t1.2, Cre03.g183850.t1.2, Cre06.g306350.t1.2, Cre07.g334800.t1.2, Cre07.g334800.t2.1, Cre02.g095106.t1.1, Cre13.g604700.t1.1, Cre03.g162601.t1.1, Cre01.g038600.t1.2, Cre13.g590500.t1.1, Cre02.g095000.t1.2, Cre13.g591900.t1.2, Cre01.g038250.t1.2, Cre13.g577450.t1.1, Cre13.g607450.t1.1